A KEGG organism pathway
Organism: Salmonella enterica subsp. enterica serovar Typhi Ty2 (Prokaryotes > Bacteria > Enterobacteria > Salmonella)
Derived from the reference map by orthology, which does not show that the pathway is active here.

Reactions:
* 5-Carboxy-2-pentenoyl-CoA => (3S)-3-Hydroxyadipyl-CoA. 5-Carboxy-2-pentenoyl-CoA + H2O <=> (3S)-3-Hydroxyadipyl-CoA (R06942, EC 4.2.1.17). Catalysed by 3-hydroxyacyl-CoA dehydrogenase / enoyl-CoA hydratase / 3-hydroxybutyryl-CoA epimerase: t0476; 3-hydroxyacyl-CoA dehydrogenase / enoyl-CoA hydratase / 3-hydroxybutyryl-CoA epimerase / enoyl-CoA isomerase: fadB (t3315).
* (3S)-3-Hydroxyadipyl-CoA => 3-Oxoadipyl-CoA. (3S)-3-Hydroxyadipyl-CoA + NAD+ <=> 3-Oxoadipyl-CoA + NADH + H+ (R06941, EC 1.1.1.35). Catalysed by 3-hydroxyacyl-CoA dehydrogenase / enoyl-CoA hydratase / 3-hydroxybutyryl-CoA epimerase: t0476; 3-hydroxyacyl-CoA dehydrogenase / enoyl-CoA hydratase / 3-hydroxybutyryl-CoA epimerase / enoyl-CoA isomerase: fadB.

Compounds on the reference map, across all species:
Cyclohexanone; Cyclohexylamine; Cyclohexanol; 2-Hydroxycyclohexan-1-one; N-(6-Aminohexanoyl)-6-aminohexanoate; epsilon-Caprolactone; 3-Oxoadipyl-CoA; 6-Aminohexanoate; Cyclohexylsulfamate; 6-Hydroxyhexan-6-olide; trans-1,2-Cyclohexanediol; 1,8-Diazacyclotetradecane-2,9-dione; Adipate semialdehyde; 6-Hydroxyhexanoic acid; Adipate; Cyclohexane-1,2-dione; epsilon-Caprolactam; Cyclohexane; N-Cyclohexylformamide; Cyclohexyl isocyanide; cis-1,2-Cyclohexanediol; Adipyl-CoA; 5-Carboxy-2-pentenoyl-CoA; (3S)-3-Hydroxyadipyl-CoA; [N-(6-Aminohexanoyl)]n; 6-Aminohexanoate cyclic oligomer

The pathway described above: Caprolactam degradation - Salmonella enterica subsp. enterica serovar Typhi Ty2
KEGG pathway stt00930
Class: Metabolism > Xenobiotics biodegradation and metabolism

Related pathways:
* Benzoate degradation
